One subsystem of AGORA2 Escherichia coli MS 116 1, a genome-scale metabolic model of Escherichia coli MS 116 1, version 2.01: 3 reactions and 4 genes.

reaction | equation | compartment | EC | gene rule | PMID
Octopamine hydro-lyase (deaminating) | p-Hydroxyphenylethanolamine ⇌ (4-hydroxyphenyl)acetaldehyde + Ammonium | cytosol | - | WP_024198364.1 or HMPREF9541_RS11980 | -
NADH:trimethylamine-N-oxide oxidoreductase, irreversible | FAD + H2O + trimethylamine → FADH2 + H+ + Trimethylamine N-oxide | cytosol | - | HMPREF9541_RS09520 or HMPREF9541_RS01980 | -
NADH:trimethylamine-N-oxide oxidorductase, irreversible | 2 H+ + NADH + Trimethylamine N-oxide → H2O + NAD+ + trimethylamine | cytosol | - | HMPREF9541_RS01980 or HMPREF9541_RS09520 | -

Genes: HMPREF9541_RS09520, HMPREF9541_RS01980, WP_024198364.1, HMPREF9541_RS11980

Subsystem: Primary amine metabolism